SRR9222322.asm1 (Gibbons-Lab/2021_microbiome_course_data), a genome-scale metabolic model of an organism or community that the file does not name: subsystems with one or two reactions
The model file names no subsystems; reactions are grouped by the subsystem or pathway that their identifiers have in BiGG, VMH, KEGG or MetaCyc, so a group may be only a fragment of its pathway.

- (R)-Propane-1,2-diol => H2O + Propanal in the cytosol. R Propane 1 2 diol dehydratase, no gene assigned.
Subsystem: 1 2 Propanediol Catabolism

- H+ + L-Lactaldehyde + NADPH <=> 1,3-Propanediol + NADP+ in the cytosol. 1,3-propanediol dehydrogenase, encoded by k141_44_5.
Subsystem: Alternate Carbon

- 2-Dehydropantoate <=> 3-Methyl-2-oxobutanoate + Formaldehyde in the cytosol. 2-dehydropantoate formaldehyde-lyase (3-methyl-2-oxobutanoate-forming) (EC 2.1.2.11, 4.1.2.12), encoded by k141_50_8.
- Beta-Alanine + ATP + (R)-Pantoate => AMP + H+ + (R)-Pantothenate + Diphosphate in the cytosol. Pantoate---beta-alanine ligase (EC 6.3.2.1), encoded by k141_50_7.
Subsystem: Pantothenate and CoA biosynthesis

- CoA + 3-Oxoadipyl-CoA => Acetyl-CoA + Succinyl-CoA in the cytosol. 3-oxoadipyl-CoA thiolase (EC 2.3.1.16, 2.3.1.174), encoded by k141_72_29.
Subsystem: Benzoate degradation

- 4-Aminobutanal + H2O + NADP+ <=> 4-Aminobutanoate + 2 H+ + NADPH in the cytosol. 4-Aminobutyraldehyde:NAD+ oxidoreductase (EC 1.2.1.3), no gene assigned.
Subsystem: Urea cycle and metabolism of amino groups

- 5-Dehydro-4-deoxy-D-glucarate + H+ => 2 5 Dioxopentanoate + CO2 + H2O in the cytosol. 5 dehydro 4 deoxyglucarate dehydratase   decarboxylating, encoded by k141_101_21.
- 2 5 Dioxopentanoate + H2O + NADP+ <=> 2-Oxoglutarate + 2 H+ + NADPH in the cytosol. Ketoglutarate semialdehyde dehydrogenase, no gene assigned.
Subsystem: Alternate Carbon, Ascorbate and Aldarate Metabolism

- 4-Aminobutanoate + Glyoxylate => Glycine + Succinic semialdehyde in the cytosol. A4GA, encoded by k141_124_33.
- 4-Aminobutanoate + Pyruvate => L-Alanine + Succinic semialdehyde in the cytosol. A4PA, encoded by k141_124_33.
Subsystem: Alanine, aspartate and glutamate metabolism

- Acetoacetyl-CoA + H+ + NADPH <=> (R)-3-Hydroxybutyryl-CoA + NADP+ in the cytosol. Acetoacetyl CoA reductase (EC 1.1.1.36), encoded by k141_73_18.
Subsystem: PHB byosynthesis

- Alpha-L-Arabinan (3 subunits) + 2 H2O => 3 L-Arabinose in the extracellular space. Alpha-N-arabinofuranosidase, encoded by k141_17_33.
Subsystem: Pentose and glucuronate interconversions

- N-Acetyl-D-glucosamine 6-phosphate <=> N-Acetyl-D-glucosamine 1-phosphate in the cytosol. Phosphoacetylglucosamine mutase (EC 5.4.2.3), encoded by k141_39_66.
Subsystem: Aminosugars metabolism

- R Acetoin + CoA + NAD+ => Acetaldehyde + Acetyl-CoA + H+ + NADH in the cytosol. Acetoin dehydrogenase, encoded by k141_40_64 or k141_99_6.
Subsystem: Alternate Carbon, Butanediol Metabolism

- Adenosyl cobinamide + H2O <=> Adenosyl-cobyric acid + 1-Aminopropan-2-ol in the cytosol. MNXR85327 (EC 3.5.1.90), encoded by k141_127_13.
Subsystem: Vitamins & Cofactor Biosynthesis

- 5-amino-1-(5-phospho-D-ribosyl)imidazole + 2 H+ => 4-Amino-5-hydroxymethyl-2-methylpyrimidine + Glycolaldehyde + Phosphate in the cytosol. 4 amino 5 hydroxymethyl 2 methylpyrimidine synthetase, encoded by k141_27_140.
- L-Cysteine + 1-deoxy-D-xylulose + Oxidized ferredoxin + L-Tyrosine => 4-Hydroxy-benzyl alcohol + 4-Methyl-5-(2-hydroxyethyl)-thiazole + CO2 + Reduced ferredoxin + H2O + 2 H+ + Ammonium + Pyruvate in the cytosol. Thiazole synthesis from xylulose, encoded by k141_100_134.
Subsystem: Thiamine metabolism

- O Acetyl L homoserine + Hydrogen sulfide => Acetate + L-Homocysteine + H+ in the cytosol. O-aceytlhomoserine thiol lyase, encoded by k141_28_18.
Subsystem: Amino acid metabolism: Cysteine and Methionine metabolism

- 5-amino-1-(5-phospho-D-ribosyl)imidazole + CO2 <=> 5-amino-1-(5-phospho-D-ribosyl)imidazole-4-carboxylate + H+ in the cytosol. Phosphoribosylaminoimidazole carboxylase (EC 4.1.1.21), encoded by k141_71_5.
Subsystem: IMP Biosynthesis

- D Arabinose + H+ + NADPH => Arabl D c + NADP+ in the cytosol. ALDR, no gene assigned.
- Arabl D c + NAD+ => H+ + NADH + D-Xylulose in the cytosol. AL4D, encoded by k141_56_24.
Subsystem: Arabinogalactan biosynthesis

- 2-Oxoglutarate + D-Alanine <=> D-Glutamate + Pyruvate in the cytosol. D-alanine transaminase (EC 2.6.1.21), encoded by k141_54_55.
- (S)-3-Methyl-2-oxopentanoate + CoA + 4 H+ + NAD+ => CO2 + 2-methylbutanoyl-CoA + NADH in the cytosol. OIVD2E, no gene assigned.
Subsystem: Stickland Reaction

- D-Glyceraldehyde + H+ + NADPH <=> Glycerol + NADP+ in the cytosol. Alcohol dehydrogenase  glycerol  NADP (EC 1.1.1.2, 1.1.1.21, 1.1.1.372, 1.1.1.72), encoded by k141_36_9 or k141_44_1 or k141_83_44 or k141_8_28.
Subsystem: Glycerolipid metabolism

- 2-Demethylmenaquinone 8 + S-Adenosyl-L-methionine + H+ => S-Adenosyl-L-homocysteine + Menaquinol 8 in the cytosol. S-adenosylmethione:2-demthylmenaquinone methyltransferase (menaquinone 8), no gene assigned.
Subsystem: Ubiquinone Biosynthesis

- L-Carnosine + H2O => Beta-Alanine + L-Histidine in the cytosol. Nalpha-(beta-alanyl)-L-histidine hydrolase IR, encoded by k141_57_199.
- Beta-Alanine + Pyruvate <=> L-Alanine + Malonate semialdehyde in the cytosol. B alanine pyruvate aminotransferase (EC 2.6.1.18), encoded by k141_40_31.
Subsystem: beta-Alanine metabolism

- ATP + H+ + Pantetheine 4'-phosphate => Dephospho-CoA + Diphosphate in the cytosol. ATP:pantetheine-4'-phosphate adenylyltransferase (EC 2.7.7.3), encoded by k141_57_202.
Subsystem: Cofactor and Prosthetic Group Biosynthesis, Pantothenate and CoA Biosynthesis

- Adenosine 5'-phosphosulfate + Reduced thioredoxin => AMP + 2 H+ + Sulfite + Oxidized thioredoxin in the cytosol. Adenosine 5'-phosphosulfate reductase; (EC 1.8.4.10), encoded by k141_100_86.
- Methanethiol + 3 H2O + 3 NADP+ <=> 4 H+ + Methanesulfonate + 3 NADPH in the cytosol. Metanesulfonate reductase  NADPH2 (EC 1.8.2.2), no gene assigned.
Subsystem: Sulfur metabolism

- Beta Alaninamide + H2O => Beta-Alanine + Ammonium in the cytosol. Beta Alaninamide amidohydrolase, encoded by k141_101_12.
Subsystem: Alternate Carbon and Nitrogen source, Dipeptide Metabolism

- Cellobiose + H2O => 2 D-Glucose in the periplasm. Beta glucosidase  periplasmic, encoded by k141_48_81.
Subsystem: Cell Envelope Biosynthesis, Cellulose Metabolism

- 3-Ureidoisobutyrate + H2O + 2 H+ => L-3-Amino-isobutanoate + CO2 + Ammonium in the cytosol. Beta ureidopropionase, no gene assigned.
Subsystem: Alternate Carbon and Nitrogen source, Nucleotide Metabolism

- 2 Hydrogen peroxide => 2 H2O + O2 in the cytosol. Catalase (EC 1.11.1.21, 1.11.1.6), encoded by k141_126_141.
Subsystem: ROS Detoxification

- Cellobiose + Phosphate <=> D-Glucose 1-phosphate + D-Glucose in the cytosol. Cellobiose phosphorylase (EC 2.4.1.20), encoded by k141_30_20.
Subsystem: Cellulose Metabolism

- Choline + NAD+ => Betaine aldehyde + H+ + NADH in the cytosol. Choline dehydrogenase (EC 1.1.1.1), encoded by k141_36_9 or k141_44_1.
Subsystem: Other Amino Acid Metabolism

- Choline + FAD => Betaine aldehyde + FADH2 in the cytosol. Choline dehydrogenase  FAD dependent (EC 1.1.99.1), encoded by k141_36_9.
Subsystem: Other function

- Carbon monoxide + 2 Oxidized ferredoxin + H2O <=> CO2 + 2 Reduced ferredoxin + 2 H+ in the cytosol. MNXR26399, no gene assigned.
Subsystem: Carbon metabolism

- 2 H+ [cytosol] + Menaquinol 7 [cytosol] + 0.5 O2 [cytosol] => H2O [cytosol] + 2 H+ [extracellular space] + Menaquinone 7 [cytosol]. Menaquinol oxidase  71 protons, encoded by k141_101_51 and k141_102_2.
Subsystem: Membrane bioenergetics

- L-2,4-Diaminobutanoate + 2-Oxoglutarate + H+ <=> L-Aspartate 4-semialdehyde + L-Glutamate in the cytosol. DABA aminotransferase, encoded by k141_40_31.
Subsystem: Alternate Carbon and Nitrogen source, Ectoine Metabolism

- Folate + H+ + NADH => 7,8-Dihydrofolate + NAD+ in the cytosol. Dihydrofolate:NAD+ oxidoreductase (EC 1.5.1.3), no gene assigned.
Subsystem: Folate biosynthesis

- Dehydroglycine + H2O + H+ => Glyoxylate + Ammonium in the cytosol. Dehydroglycine Hydratase, spontaneous (no gene).
- ATP + (R)-Glycerate => 3-Phospho-D-glycerate + ADP + H+ in the cytosol. Glycerate kinase (EC 2.7.1.31), encoded by k141_52_4.
Subsystem: Glyoxylate Metabolism

- 1,2-Dihydroxy-1,2-dihydrophenylacetyl-CoA + CoA + 2 H2O => (3S)-3-Hydroxyadipyl-CoA + Acetyl-CoA + Hydrogen + H+ in the cytosol. 1,2-Dihydroxy-1,2-dihydrophenylacetyl-CoA Hydratase/Isomerase/Ketothiolase complex, encoded by k141_72_29.
- (3S)-3-Hydroxyadipyl-CoA => Hydrogen + 3-Oxoadipyl-CoA in the cytosol. 3-hydroxyadipyl-CoA dehydrogenase, encoded by k141_72_28.
Subsystem: Phenylacetyl-CoA pathway

- 2,3-diketo-5-methylthio-1-phosphopentane + H2O => 1,2-Dihydroxy-5-(methylthio)pent-1-en-3-one + Phosphate in the cytosol. Enolase-phosphatase E1 (EC 3.1.3.77), no gene assigned.
Subsystem: Methionine Salvage

- FADH2 + Menaquinone 8 => FAD + Menaquinol 8 in the cytosol. Menaquinone:FAD oxidoreductase, encoded by k141_72_25 or (k141_72_25 and k141_72_26).
Subsystem: Energy Metabolism

- Formate + NAD+ => CO2 + NADH in the cytosol. Formate dehydrogenase (EC 1.2.1.2), encoded by k141_118_18 or k141_54_152.
Subsystem: Methane metabolism

- N1-(5-Phospho-D-ribosyl)glycinamide + H2O + 5,10-Methenyltetrahydrofolate => N2-Formyl-N1-(5-phospho-D-ribosyl)glycinamide + 2 H+ + 5,6,7,8-Tetrahydrofolate in the cytosol. FGFT_1, encoded by k141_71_7.
Subsystem: One carbon pool by folate

- Farnesyl diphosphate + Isopentenyl diphosphate => Geranylgeranyl diphosphate + Diphosphate in the cytosol. Farnesyltranstransferase (EC 2.5.1.29), encoded by k141_100_114 or k141_57_8.
Subsystem: Cholesterol metabolism

- Beta-1,3/1,4-glucan (Barley, n=4, Glc beta1->3,4 Glc) + 3 H2O => 4 D-Glucose in the cytosol. Glucan hydrolysis by beta-1,4- and beta-1,3 glucosidase, encoded by k141_1_4 or k141_48_81.
- Beta-1,3/1,4-glucan (Barley, n=6, Glc beta1->3,4 Glc) + 5 H2O => 6 D-Glucose in the cytosol. Glucan hydrolysis by beta-1,4- and beta-1,3 glucosidase, encoded by k141_1_4 or k141_48_81.
Subsystem: Glucan Metabolism

- 2 Reduced glutathione + Hydrogen peroxide => Oxidized glutathione + 2 H2O in the extracellular space. Glutathione peroxidase (EC 1.11.1.9), encoded by k141_15_49.
- 2 Reduced glutathione + Hydrogen peroxide => Oxidized glutathione + 2 H2O in the cytosol. Glutathione peridoxase (EC 1.11.1.9), encoded by k141_15_49.
Subsystem: Glutathione metabolism

- 2 H+ + Hydroxylamine + NADH <=> H2O + NAD+ + Ammonium in the cytosol. Hydroxylamine reductase (EC 1.7.1.10, 1.7.99.1), encoded by k141_30_39 or k141_6_13.
Subsystem: Nitrite metabolism

- Mercaptopyruvate + Sulfite => Pyruvate + Thiosulfate in the cytosol. 3-Mercaptopyruvate:Cyanide Sulfurtransferase, no gene assigned.
Subsystem: Sulfite metabolism

- Acetyl-CoA + 20 H+ + 7 Malonyl CoA + 14 NADPH => 7 CO2 + 8 CoA + 6 H2O + Hexadecanoate (n-C16:0) + 14 NADP+ in the cytosol. B-ketoacyl synthetase (palmitate, n-C16:0) (EC 2.3.1.41, 2.3.1.85), encoded by (k141_98_19 and k141_98_22) or (k141_98_22 and k141_98_23 and k141_98_24) or (k141_89_107 and k141_98_19 and k141_98_21 and k141_98_22 and k141_98_23 and k141_98_24).
Subsystem: Fatty acid elongation

- H2O + Laminaribiose => 2 D-Glucose in the cytosol. Laminaribiase, encoded by k141_1_4 or k141_48_81.
Subsystem: Laminarine Metabolism

- L-Lysine <=> D-Lysine in the cytosol. Lysine racemase (EC 5.1.1.5, 5.1.1.9), encoded by k141_57_106.
Subsystem: Lysine metabolism

- 2-C-methyl-D-erythritol 4-phosphate + CTP + H+ => 4-(cytidine 5'-diphospho)-2-C-methyl-D-erythritol + Diphosphate in the cytosol. 2-C-methyl-D-erythritol 4-phosphate cytidylyltransferase, encoded by k141_42_7.
Subsystem: Cofactor and Prosthetic Group Biosynthesis, Terpenoid backbone biosynthesis

- CoA + (S)-Methylmalonate semialdehyde + NAD+ => CO2 + NADH + Propanoyl-CoA in the cytosol. (S)-Methylmalonate semialdehyde:NAD+ oxidoreductase (CoA-propanoylating) (EC 1.2.1.27), no gene assigned.
- ATP + Bicarbonate + Propanoyl-CoA => ADP + H+ + (S)-Methylmalonyl-CoA + Phosphate in the cytosol. Propionyl-CoA carboxylase (EC 6.4.1.3), encoded by k141_57_50.
Subsystem: Propanoate metabolism

- 2 H+ + 5,10-Methylenetetrahydrofolate + NADPH => 5-Methyltetrahydrofolate + NADP+ in the cytosol. 5, 10 methylenetetrahydrofolate reductase NADPH (EC 1.5.1.20), encoded by k141_27_152.
Subsystem: Cofactor biosynthesis: Folate biosynthesis

- Nitrite [cytosol] <=> Nitrite [extracellular space]. Nitrite transport, extracellular, no gene assigned.
- Zinc [extracellular space] => Zinc [cytosol]. Cation Diffusion Facilitator (Cdf) Tcdb:2.A.4.2.3, encoded by k141_28_21 or k141_48_98 or k141_89_98.
Subsystem: Channel-type facilitator

- H+ + Ammonia <=> Ammonium in the cytosol. Ammomnium proton dissociation, spontaneous (no gene).
Subsystem: Other

- Nitrate [extracellular space] <=> Nitrate [cytosol]. Nitrate transport, extracellular, no gene assigned.
Subsystem: NO3 transport

- ATP + H2O => ADP + H+ + Phosphate in the cytosol. Nucleoside-triphosphatase (ATP) (EC 3.6.1.15, 3.6.1.3, 3.6.1.5, 3.6.1.8, 3.6.3.1, 3.6.3.10, 3.6.3.11, 3.6.3.12, 3.6.3.14, 3.6.3.15, 3.6.3.16, 3.6.3.17, 3.6.3.18, 3.6.3.19, 3.6.3.2, 3.6.3.20, 3.6.3.21, 3.6.3.22, 3.6.3.23, 3.6.3.24, 3.6.3.25, 3.6.3.26, 3.6.3.27, 3.6.3.28, 3.6.3.29, 3.6.3.3, 3.6.3.30, 3.6.3.31, 3.6.3.32, 3.6.3.33, 3.6.3.34, 3.6.3.35, 3.6.3.36, 3.6.3.37, 3.6.3.38, 3.6.3.39, 3.6.3.4, 3.6.3.40, 3.6.3.41, 3.6.3.42, 3.6.3.43, 3.6.3.44, 3.6.3.46, 3.6.3.47, 3.6.3.48, 3.6.3.49, 3.6.3.5, 3.6.3.50, 3.6.3.51, 3.6.3.52, 3.6.3.53, 3.6.3.54, 3.6.3.6, 3.6.3.7, 3.6.3.8, 3.6.3.9, 3.6.4.1, 3.6.4.10, 3.6.4.11, 3.6.4.12, 3.6.4.13, 3.6.4.2, 3.6.4.3, 3.6.4.4, 3.6.4.5, 3.6.4.6, 3.6.4.7, 3.6.4.8, 3.6.4.9), encoded by k141_101_29 or k141_118_24.
- ATP + H2O => ADP + H+ + Phosphate in the cytosol. ATP maintenance requirement (EC 3.6.1.15, 3.6.1.3, 3.6.1.5), no gene assigned.
Subsystem: Biomass and maintenance functions

- H+ + Oxalate => CO2 + Formate in the cytosol. Oxalate decarboxylase (EC 4.1.1.2), no gene assigned.
Subsystem: Photorespiration/Glyoxylate Degredation

- ATP + Bicarbonate + Pyruvate => ADP + H+ + Oxaloacetate + Phosphate in the cytosol. Pyruvate carboxylase (EC 6.4.1.1), encoded by k141_57_54 or (k141_54_24 and k141_57_54).
- Dihydrolipoamide + NAD+ => H+ + Lipoamide + NADH in the cytosol. Pyruvate dehydrogenase (dihydrolipoamide dehydrogenase) reversible (EC 1.8.1.4), encoded by k141_100_69 or k141_17_38 or k141_40_64.
Subsystem: TCA cycle

- Dihydrosirohydrochlorin + NADP+ => H+ + NADPH + Sirohydrochlorin in the cytosol. PC2DHG, encoded by k141_15_47.
Subsystem: Porphyrin and chlorophyll metabolism

- CoA + FMN C17H19N4O9P + H+ + Pyruvate => Acetyl-CoA + CO2 + Reduced FMN in the cytosol. PDH2, encoded by k141_40_33.
Subsystem: Glycolysis

- S-Acetyldihydrolipoamide + CoA <=> Acetyl-CoA + Dihydrolipoamide in the cytosol. Pyruvate dehydrogenase (dihydrolipoamide) reversible (EC 2.3.1.12, 2.3.1.168), no gene assigned.
Subsystem: Gluconeogenesis

- H2O + Phenethylamine + Pyrroloquinoline-quinone => Ammonium + Phenylacetaldehyde + Reduced pyrroloquinoline-quinone in the periplasm. Phenethylamine pqq  oxidoreductase  deaminating, no gene assigned.
Subsystem: Aromatic Compounds Degradation, Phenylacetyl CoA Catabolom

- Hydrogen + O2 + Phenylacetyl-CoA => 1,2-Dihydroxy-1,2-dihydrophenylacetyl-CoA in the cytosol. Phenylacetyl-CoA oxygenase/reductase, no gene assigned.
Subsystem: Phenylalanine metabolism

- D-Fructose 6-phosphate + Phosphate => Acetyl phosphate + D-Erythrose 4-phosphate + H2O in the cytosol. Phosphoketolase (fructose-6-phosphate utilizing), encoded by k141_74_7.
Subsystem: Calvin cycle/Pentose phosphate pathway

- 47 GDP + Polyphosphate 50 => 47 GTP + Inorganic triphosphate in the cytosol. Polyphosphate utilization  GDP dependent, encoded by k141_57_18.
- 47 ATP + Inorganic triphosphate <=> 47 ADP + Polyphosphate 50 in the cytosol. Polyphosphate kinase  PolyP synthesis, encoded by k141_57_18.
Subsystem: Inorganic polyphosphates metabolism

- D-4'-Phosphopantothenate + ATP + L-Cysteine => N-((R)-4-Phosphopantothenoyl)-L-cysteine + AMP + H+ + Diphosphate in the cytosol. 4'-Phosphopantothenate:L-cysteine ligase (EC 6.3.2.5), encoded by k141_92_23.
Subsystem: CoA Biosynthesis

- Alpha-D-Ribose 5-phosphate + Uracil => H2O + Pseudouridine 5 phosphate in the cytosol. Pseudouridylate synthase, encoded by k141_57_161.
Subsystem: Translation

- H+ + NADPH + Pyridoxal => NADP+ + Pyridoxine in the cytosol. Pyridoxine:NADP+ 4-oxidoreductase (EC 1.1.1.65), encoded by k141_8_28.
Subsystem: Vitamin B6 metabolism

- H2O + Raffinose => D-Fructose + Melibiose in the cytosol. Raffinose hydrolyzing enzyme (EC 3.2.1.26), encoded by k141_54_51.
Subsystem: Raffinose Metabolism

- L-Cysteine + 1-deoxy-D-xylulose + L-Tyrosine => 4-Hydroxy-benzyl alcohol + 4-Methyl-5-(2-hydroxyethyl)-thiazole + CO2 + H2O + 2 H+ + Ammonium + Pyruvate in the cytosol. THZSN, encoded by k141_98_30.
Subsystem: Thiamin Biosynthesis

- 2-Oxoglutarate + L-Tryptophan <=> L-Glutamate + Indolepyruvate in the cytosol. Tryptophan transaminase (EC 2.6.1.27), encoded by k141_127_14 or k141_83_9.
Subsystem: Tryptophan metabolism

- H2O + UDP-N-acetyl-D-glucosamine <=> N-Acetyl-D-mannosamine + H+ + UDP in the cytosol. UDP-N-acetyl-D-glucosamine 2-epimerase (Hydrolysis) (EC 3.2.1.183, 5.1.3.14, 5.1.3.7), encoded by k141_51_3.
- UDP-N-acetyl-D-glucosamine <=> UDP-N-acetyl-D-galactosamine in the cytosol. UDP-N-acetylglucosamine 4-epimerase (EC 5.1.3.2, 5.1.3.7), encoded by k141_41_36 or k141_57_28.
Subsystem: Aminosugar metabolism

- H+ + NADH + UDP-N-acetyl-3-O-(1-carboxyvinyl)-D-glucosamine => NAD+ + UDP-N-acetylmuramate in the cytosol. UAGHD, encoded by k141_31_11.
Subsystem: Amino sugar and nucleotide sugar metabolism

- Undecaprenyl-diphospho-N-acetylmuramoyl-L-alanyl-gamma-D-glutamyl-L-lysyl-D-alanyl-D-alanine + UDP-N-acetyl-D-glucosamine => H+ + Undecaprenyl-diphospho-N-acetylmuramoyl-(N-acetylglucosamine)-L-alanyl-gamma-D-glutamyl-L-lysyl-D-alanyl-D-alanine + UDP in the cytosol. UDP-N-acetylglucosamine-N-acetylmuramyl-(pentapeptide)pyrophosphoryl-undecaprenol N-acetylglucosamine transferase (EC 2.4.1.227), no gene assigned.
Subsystem: Peptidoglycan Metabolism